One subsystem of RECON1 (zakandrewking/Theseus), a genome-scale metabolic model of Homo sapiens: 13 reactions and 27 genes.

1. alcohol dehydrogenase (methanol), EC 1.1.1.244
   Methanol + Nicotinamide adenine dinucleotide <-> Formaldehyde + H+ + Nicotinamide adenine dinucleotide - reduced  (cytosol)
   Genes: ADH1A or (ADH1A and ADH1B) or (ADH1A and ADH1C) or (ADH1B and ADH1C) or ADH1C or ADH7 or ADH5 or PTGR3 or ADH1B or ADH4 or ADH6 or ADHFE1 or PTGR3

2. catalase A, peroxisomal, EC 1.11.1.21, 1.11.1.6
   2 Hydrogen peroxide -> 2 H2O + O2  (peroxisome)
   Genes: CAT

3. decaprenyl synthase, EC 2.5.1.91
   Farnesyl diphosphate + 7 Isopentenyl diphosphate -> all trans Decaprenyl diphosphate + 7 Diphosphate  (cytosol)

4. carboxylic acid dissociation
   CO2 + H2O <-> carbonic acid  (cytosol)
   Genes: CA12 or CA14 or CA13 or CA1 or CA2 or CA3 or CA4 or CA7 or CA7 or CA9 or CA12

5. carboxylic acid dissociation
   H+ + Bicarbonate <-> carbonic acid  (cytosol)

6. carboxylic acid dissociation, mitochondrial
   H+ + Bicarbonate <-> carbonic acid  (mitochondrion)

7. carboxylic acid dissociation
   CO2 + H2O <-> carbonic acid  (mitochondrion)
   Genes: CA5A or CA5B

8. inorganic diphosphatase, endoplasmic reticulum, EC 3.6.1.1
   H2O + Diphosphate -> H+ + 2 Phosphate  (endoplasmic reticulum)
   Genes: G6PC1 or G6PC2 or G6PC3

9. inorganic diphosphatase, nuclear, EC 3.6.1.1
   H2O + Diphosphate -> H+ + 2 Phosphate  (nucleus)

10. Peroxidase (multiple substrates), EC 1.11.1.21, 1.11.1.6, 1.11.1.7
   Hydrogen peroxide + Methanol -> Formaldehyde + 2 H2O  (cytosol)
   Genes: EPX

11. Peroxidase (multiple substrates), EC 1.11.1.21, 1.11.1.6, 1.11.1.7
   Hydrogen peroxide + Methanol -> Formaldehyde + 2 H2O  (lysosome)
   Genes: MPO

12. Thioredoxin (ubiquinone 10) reductase (NADPH)
   H+ + Nicotinamide adenine dinucleotide phosphate - reduced + Ubiquinone-10 -> Nicotinamide adenine dinucleotide phosphate + Ubiquinol-10  (cytosol)
   Genes: TXNRD1 or TXNRD1 or TXNRD1 or TXNRD1

13. Thioredoxin (ubiquinone 10) reductase (NADH)
   H+ + Nicotinamide adenine dinucleotide - reduced + Ubiquinone-10 -> Nicotinamide adenine dinucleotide + Ubiquinol-10  (cytosol)
   Genes: TXNRD1 or TXNRD1 or TXNRD1 or TXNRD1

Subsystem: Miscellaneous